A KEGG organism pathway
Organism: Bacillus cereus E33L (Prokaryotes > Bacteria > Bacilli > Bacillus)
Genes are placed on KEGG's reference pathway by orthology. The organism may not use every step.

Interactions and regulation (reference wiring, genes placed by orthology)
- Key: -> activation, -| inhibition, => induced expression, =| repressed expression, --- binding, -+- dissociation, ..> indirect effect, -/- lost interaction, ... state change.
- BCE33L4763 [vanRB] => dacF group (dacF, vanY, BCE33L1875 [vanY], BCE33L2266 [vanY])

Genes
- BCE33L4763: response regulator [K18344]
- ddlA (BCE33L0219): D-alanine--D-alanine ligase [K01921; EC 6.3.2.4]
- ddlB (BCE33L2356): D-alanine--D-alanine ligase [K01921; EC 6.3.2.4]
- alr (BCE33L0226): alanine racemase [K01775; EC 5.1.1.1]
- dal (BCE33L1884): alanine racemase [K01775; EC 5.1.1.1]
- murF (BCE33L0220): UDP-N-acetylmuramoyl-tripeptide--D-alanyl-D-alanine ligase (UDP-N-acetylmuramoylalanyl-D-glutamyl-2,6-diaminopimelate--D-alanyl-D-alanine ligase) [K01929; EC 6.3.2.10]
- murF (BCE33L1980): UDP-N-acetylmuramoyl-tripeptide--D-alanyl-D-alanine ligase [K01929; EC 6.3.2.10]
- murY (BCE33L3672): phospho-N-acetylmuramoyl-pentapeptide-transferase [K01000; EC 2.7.8.13]
- murG (BCE33L3669): UDP-N-acetylglucosamine--N-acetylmuramyl-(pentapeptide) [K02563; EC 2.4.1.227]
- murG (BCE33L4004): UDP-N-acetylglucosamine--N-acetylmuramyl-(pentapeptide); pyrophosphoryl-undecaprenol N-acetylglucosamine transferase [K02563; EC 2.4.1.227]
- BCE33L1875: D-alanyl-D-alanine carboxypeptidase [K07260; EC 3.4.17.14]
- BCE33L2266: D-alanyl-D-alanine carboxypeptidase [K07260; EC 3.4.17.14]
- dacF (BCE33L4261): D-alanyl-D-alanine carboxypeptidase [K07260; EC 3.4.17.14]
- vanY (BCE33L4603): D-alanyl-D-alanine carboxypeptidase [K07260; EC 3.4.17.14]

This pathway is Vancomycin resistance - Bacillus cereus E33L.
KEGG pathway bcz01502
Class: Human Diseases > Drug resistance: antimicrobial
